One subsystem of filtered-Reactions.tbl (DriesClose/Validation-PaRMMoSaHN), a genome-scale metabolic model of an organism or community that the file does not name: 6 reactions and 3 genes.

1. 4-Coumarate:CoA ligase (AMP-forming), EC 6.2.1.12
   ATP + CoA + 4-Coumarate => H+ + AMP + PPi + 4-Coumaroyl-CoA  (cytosol)
   Genes: OCPOBL_00465 or OCPOBL_19090 or OCPOBL_28280

2. Caffeate:CoA ligase (AMP-forming), EC 6.2.1.12
   ATP + CoA + Caffeate => H+ + AMP + PPi + Caffeoyl-CoA  (cytosol)
   Genes: OCPOBL_00465 or OCPOBL_19090 or OCPOBL_28280

3. Ferulate:CoA ligase (AMP-forming), EC 6.2.1.12
   ATP + CoA + Ferulate => H+ + AMP + PPi + Feruloyl-CoA  (cytosol)
   Genes: OCPOBL_00465 or OCPOBL_19090 or OCPOBL_28280

4. Sinapate:CoA ligase (AMP-forming), EC 6.2.1.12
   ATP + CoA + Sinapate => H+ + AMP + PPi + Sinapoyl-CoA  (cytosol)
   Genes: OCPOBL_00465 or OCPOBL_19090 or OCPOBL_28280

5. trans-Cinnamate:CoA ligase (AMP-forming), EC 6.2.1.12
   ATP + CoA + (E)-Cinnamate => H+ + AMP + PPi + Cinnamoyl-CoA  (cytosol)
   Genes: OCPOBL_00465 or OCPOBL_19090 or OCPOBL_28280

6. 4-coumarate:CoA ligase (AMP-forming), EC 6.2.1.12
   ATP + CoA + 5-Hydroxyferulate => AMP + PPi + 5-Hydroxyferuloyl-CoA  (cytosol)
   Genes: OCPOBL_00465 or OCPOBL_19090 or OCPOBL_28280

Subsystem: curcuminoid biosynthesis